Androgen metabolism in Homo sapiens
Subsystem of blankName (saracardoso/Metabolic_Models), a genome-scale metabolic model of Homo sapiens. It holds 29 reactions and 23 genes.

1. MAR01945, EC 1.14.99.9
   H+ + NADPH + O2 + pregnenolone => 17alpha-hydroxypregnenolone + H2O + NADP+  (endoplasmic reticulum)
   Genes: CYP17A1 Closed in the default model.

2. MAR01960, EC 1.14.99.-
   17alpha-hydroxypregnenolone + NADPH + O2 => acetate + dehydroepiandrosterone + H2O + NADP+  (endoplasmic reticulum)
   Genes: CYP17A1 or BCO2
   Evidence: PMID 7578007, 10049998, 7578007, 10049998 Closed in the default model.

3. MAR01968, EC 1.1.1.145
   dehydroepiandrosterone + NAD+ => 5-androstene-3,17-dione + H+ + NADH  (endoplasmic reticulum)
   Genes: HSD3B1 or HSD3B2
   KEGG R09957

4. MAR01971, EC 5.3.3.1
   5-androstene-3,17-dione + H+ + NAD+ => 4-androstene-3,17-dione + NADH  (endoplasmic reticulum)
   Genes: HSD3B1 or HSD3B2
   Evidence: PMID 2243100, 9536209

5. MAR01974, EC 1.1.1.62, 1.1.1.64
   4-androstene-3,17-dione + H+ + NADPH => NADP+ + testosterone  (endoplasmic reticulum)
   Genes: HSD17B6 or HSD17B2 or HSD17B1 or HSD17B3 or HSD17B7 or HSD17B12 or AKR1C3 or HSD17B11 or HSD17B8
   Evidence: PMID 10049998
   KEGG R01838 Closed in the default model.

6. MAR01977, EC 1.3.1.22
   H+ + NADPH + testosterone => 5-alpha-dihydrotestosterone + NADP+  (endoplasmic reticulum)
   Genes: SRD5A3 or SRD5A1 or SRD5A2
   Evidence: PMID 2339109, 1944596, 9208814, 17986282, 9536209
   KEGG R02497; MetaNetX MNXR107543 Closed in the default model.

7. MAR02015, EC 1.3.1.22
   4-androstene-3,17-dione + H+ + NADPH => 5alpha-androstane-3,17-dione + NADP+  (endoplasmic reticulum)
   Genes: SRD5A3 or SRD5A1 or SRD5A2
   KEGG R10242; MetaNetX MNXR107195 Closed in the default model.

8. MAR02017, EC 1.1.1.209, 1.1.1.213, 1.1.1.50
   5alpha-androstane-3,17-dione + H+ + NADH => androsterone + NAD+  (endoplasmic reticulum)
   Genes: AKR1C2 or AKR1C1 or AKR1C3 or AKR1C4
   KEGG R02476; MetaNetX MNXR107533 Closed in the default model.

9. MAR02019, EC 1.1.1.209, 1.1.1.213, 1.1.1.50
   5alpha-androstane-3,17-dione + H+ + NADPH => androsterone + NADP+  (endoplasmic reticulum)
   Genes: AKR1C2 or AKR1C1 or AKR1C3 or AKR1C4
   KEGG R02477; MetaNetX MNXR107534 Closed in the default model.

10. MAR02020, EC 3.1.6.2
   androsterone sulfate + H2O <=> androsterone + H+ + sulfate  (cytosol)
   Genes: STS
   Evidence: PMID 2969800

11. MAR02025, EC 3.1.6.2
   5-alpha-dihydrotestosterone + H+ + sulfate <=> 5alpha-dihydrotestosterone-sulfate + H2O  (cytosol)
   Genes: STS
   Evidence: PMID 11886493

12. MAR01944, EC 1.14.99.9
   H+ + NADPH + O2 + pregnenolone => 17alpha-hydroxypregnenolone + H2O + NADP+  (cytosol)
   Genes: CYP17A1
   Evidence: PMID 10406467
   MetaNetX MNXR124741

13. MAR01958, EC 4.1.2.30
   17alpha-hydroxypregnenolone + 2 H+ + 2 NADPH + O2 => acetaldehyde + dehydroepiandrosterone + 2 H2O + 2 NADP+  (cytosol)
   Genes: CYP17A1
   Evidence: PMID 10406467, 9536209
   KEGG R08516; MetaNetX MNXR124742 Closed in the default model.

14. MAR01967, EC 1.1.1.145
   dehydroepiandrosterone + NAD+ => 5-androstene-3,17-dione + H+ + NADH  (cytosol)
   Genes: HSD3B1 or HSD3B2
   KEGG R09957

15. MAR01970, EC 5.3.3.1
   5-androstene-3,17-dione + H+ + NAD+ => 4-androstene-3,17-dione + NADH  (cytosol)
   Genes: HSD3B1 or HSD3B2
   Evidence: PMID 2243100, 9536209

16. MAR01973, EC 1.1.1.62, 1.1.1.64
   4-androstene-3,17-dione + H+ + NADPH => NADP+ + testosterone  (cytosol)
   Genes: HSD17B6 or HSD17B2 or HSD17B1 or HSD17B3 or HSD17B7 or HSD17B12 or AKR1C3 or HSD17B11 or HSD17B8
   Evidence: PMID 2197970, 8547185, 8075637, 9536209, 10049998
   KEGG R01838; MetaNetX MNXR100717, MNXR107199

17. MAR01976, EC 1.3.1.22
   H+ + NADPH + testosterone => 5-alpha-dihydrotestosterone + NADP+  (cytosol)
   Genes: SRD5A3 or SRD5A1 or SRD5A2
   Evidence: PMID 2339109, 1944596, 9208814, 17986282, 9536209
   KEGG R02497; MetaNetX MNXR107543 Closed in the default model.

18. MAR01978, EC 1.1.1.50
   5-alpha-dihydrotestosterone + H+ + NADPH <=> 5alpha-androstane-3alpha,17beta-diol + NADP+  (cytosol)
   Genes: AKR1C4
   Evidence: PMID 11134149, 10487690
   KEGG R04344; MetaNetX MNXR103791

19. MAR02014, EC 1.3.1.3, 1.3.99.6
   4-androstene-3,17-dione + H+ + NADPH <=> 5alpha-androstane-3,17-dione + NADP+  (cytosol)
   Genes: AKR1D1
   KEGG R10242; MetaNetX MNXR107196

20. MAR02016, EC 1.1.1.209, 1.1.1.213, 1.1.1.50
   5alpha-androstane-3,17-dione + H+ + NADH => androsterone + NAD+  (cytosol)
   Genes: AKR1C2 or AKR1C1 or AKR1C3 or AKR1C4
   KEGG R02476; MetaNetX MNXR107533 Closed in the default model.

21. MAR02018, EC 1.1.1.209, 1.1.1.213, 1.1.1.50
   5alpha-androstane-3,17-dione + H+ + NADPH => androsterone + NADP+  (cytosol)
   Genes: AKR1C2 or AKR1C1 or AKR1C3 or AKR1C4
   KEGG R02477; MetaNetX MNXR107534 Closed in the default model.

22. MAR01969, EC 2.8.2.4
   dehydroepiandrosterone + PAPS => dehydroepiandrosterone sulfate + H+ + PAP  (cytosol)
   Genes: SULT1E1
   Evidence: PMID 7589785, 10049998
   KEGG R03405 Closed in the default model.

23. MAR01959, EC 1.14.99.-
   17alpha-hydroxypregnenolone + NADPH + O2 => acetate + dehydroepiandrosterone + H2O + NADP+  (cytosol)
   Genes: CYP17A1 or BCO2
   Evidence: PMID 7578007, 10049998, 7578007, 10049998
   MetaNetX MNXR102255 Closed in the default model.

24. MAR01962, EC 2.8.2.2
   17alpha-hydroxypregnenolone + PAPS => 17alpha-hydroxypregnenolone sulfate + H+ + PAP  (cytosol)
   Genes: SULT2B1
   Evidence: PMID 1606923, 10049998

25. MAR01963, EC 3.1.6.2
   17alpha-hydroxypregnenolone sulfate + H2O => 17alpha-hydroxypregnenolone + H+ + sulfate  (cytosol)
   Genes: STS
   Evidence: PMID 1606923, 10049998

26. MAR01982, EC 1.1.1.145
   17alpha-hydroxypregnenolone + NAD+ => H+ + NADH + pregn-5-ene-3,20-dione-17-ol  (cytosol)
   Genes: HSD3B1 or HSD3B2
   Evidence: PMID 2243100, 2770297, 1944309, 12832414
   KEGG R03327; MetaNetX MNXR123730 Closed in the default model.

27. MAR01983, EC 5.3.3.1
   pregn-5-ene-3,20-dione-17-ol => 17alpha-hydroxyprogesterone  (cytosol)
   Genes: HSD3B1 or HSD3B2
   Evidence: PMID 2243100
   MetaNetX MNXR124765 Closed in the default model.

28. MAR01952, EC 2.8.2.2
   PAPS + pregnenolone => H+ + PAP + pregnenolone sulfate  (cytosol)
   Genes: SULT2B1
   KEGG R08978

29. MAR01953, EC 3.1.6.2
   H2O + pregnenolone sulfate => H+ + pregnenolone + sulfate  (cytosol)
   Genes: STS
   Evidence: PMID 10049998, 1606923
   KEGG R08942; MetaNetX MNXR104608

Genes: CYP17A1, SULT2B1, STS, BCO2, HSD3B1, HSD3B2, SULT1E1, HSD17B6, HSD17B2, HSD17B1, HSD17B3, HSD17B7, HSD17B12, AKR1C3, HSD17B11, HSD17B8, SRD5A3, SRD5A1, SRD5A2, AKR1C4, AKR1D1, AKR1C2, AKR1C1